A KEGG organism pathway
Organism: Pseudomonas nanhaiensis (Prokaryotes > Bacteria > other Gammaproteobacteria > Halopseudomonas)
Genes are placed on KEGG's reference pathway by orthology. The organism may not use every step.
Only part of this genome's gene assignments is listed here. (part 1 of 7)

Reaction sequence 1
Step 1: Acetyl-[acyl-carrier protein] + Malonyl-[acyl-carrier protein] <=> Acetoacetyl-[acp]. Acetyl-[acyl-carrier protein] + Malonyl-[acyl-carrier protein] <=> Acetoacetyl-[acp] + CO2 + Acyl-carrier protein (R04355, EC 2.3.1.179, 2.3.1.41). Catalysed by 3-oxoacyl-[acyl-carrier-protein] synthase I: fabB (KEM63_06925); 3-oxoacyl-[acyl-carrier-protein] synthase II: fabF (KEM63_08880).
Step 2: Acetoacetyl-[acp] <=> (3R)-3-Hydroxybutanoyl-[acyl-carrier protein]. (3R)-3-Hydroxybutanoyl-[acyl-carrier protein] + NADP+ <=> Acetoacetyl-[acp] + NADPH + H+ (R04533, EC 1.1.1.100). Catalysed by 3-oxoacyl-[acyl-carrier protein] reductase: KEM63_00590, KEM63_07825, fabG (KEM63_08890), KEM63_09360, KEM63_12525.
Step 3: (3R)-3-Hydroxybutanoyl-[acyl-carrier protein] <=> But-2-enoyl-[acyl-carrier protein]. (3R)-3-Hydroxybutanoyl-[acyl-carrier protein] <=> But-2-enoyl-[acyl-carrier protein] + H2O (R04428, EC 4.2.1.59). Catalysed by 3-hydroxyacyl-[acyl-carrier protein] dehydratase / trans-2-decenoyl-[acyl-carrier protein] isomerase: fabA (KEM63_06930); 3-hydroxyacyl-[acyl-carrier-protein] dehydratase: fabZ (KEM63_12800).
Step 4: But-2-enoyl-[acyl-carrier protein] <=> Butyryl-[acp]. Butyryl-[acp] + NAD+ <=> But-2-enoyl-[acyl-carrier protein] + NADH + H+ (R04429, EC 1.3.1.9). Catalysed by enoyl-[acyl-carrier protein] reductase I: KEM63_09305. Alternatively: Butyryl-[acp] + NADP+ <=> But-2-enoyl-[acyl-carrier protein] + NADPH + H+ (R04430, EC 1.3.1.10). Catalysed by enoyl-[acyl-carrier protein] reductase I: KEM63_09305.
Step 5: Butyryl-[acp] + Malonyl-[acyl-carrier protein] <=> 3-Oxohexanoyl-[acp]. Butyryl-[acp] + Malonyl-[acyl-carrier protein] <=> 3-Oxohexanoyl-[acp] + CO2 + Acyl-carrier protein (R04952, EC 2.3.1.179, 2.3.1.41). Catalysed by 3-oxoacyl-[acyl-carrier-protein] synthase I: fabB; 3-oxoacyl-[acyl-carrier-protein] synthase II: fabF.
Step 6: 3-Oxohexanoyl-[acp] <=> (3R)-3-Hydroxyhexanoyl-[acyl-carrier protein]. (3R)-3-Hydroxyhexanoyl-[acyl-carrier protein] + NADP+ <=> 3-Oxohexanoyl-[acp] + NADPH + H+ (R04953, EC 1.1.1.100). Catalysed by 3-oxoacyl-[acyl-carrier protein] reductase: KEM63_00590, KEM63_07825, fabG, KEM63_09360, KEM63_12525.
Step 7: (3R)-3-Hydroxyhexanoyl-[acyl-carrier protein] <=> trans-Hex-2-enoyl-[acp]. (3R)-3-Hydroxyhexanoyl-[acyl-carrier protein] <=> trans-Hex-2-enoyl-[acp] + H2O (R04954, EC 4.2.1.59). Catalysed by 3-hydroxyacyl-[acyl-carrier protein] dehydratase / trans-2-decenoyl-[acyl-carrier protein] isomerase: fabA; 3-hydroxyacyl-[acyl-carrier-protein] dehydratase: fabZ.
Step 8: trans-Hex-2-enoyl-[acp] <=> Hexanoyl-[acp]. Hexanoyl-[acp] + NAD+ <=> trans-Hex-2-enoyl-[acp] + NADH + H+ (R04955, EC 1.3.1.9). Catalysed by enoyl-[acyl-carrier protein] reductase I: KEM63_09305. Alternatively: Hexanoyl-[acp] + NADP+ <=> trans-Hex-2-enoyl-[acp] + NADPH + H+ (R04956, EC 1.3.1.10). Catalysed by enoyl-[acyl-carrier protein] reductase I: KEM63_09305.
Step 9: Hexanoyl-[acp] + Malonyl-[acyl-carrier protein] <=> 3-Oxooctanoyl-[acp]. Hexanoyl-[acp] + Malonyl-[acyl-carrier protein] <=> 3-Oxooctanoyl-[acp] + CO2 + Acyl-carrier protein (R04957, EC 2.3.1.179, 2.3.1.41). Catalysed by 3-oxoacyl-[acyl-carrier-protein] synthase I: fabB; 3-oxoacyl-[acyl-carrier-protein] synthase II: fabF.
Step 10: 3-Oxooctanoyl-[acp] <=> (3R)-3-Hydroxyoctanoyl-[acyl-carrier protein]. (3R)-3-Hydroxyoctanoyl-[acyl-carrier protein] + NADP+ <=> 3-Oxooctanoyl-[acp] + NADPH + H+ (R04536, EC 1.1.1.100). Catalysed by 3-oxoacyl-[acyl-carrier protein] reductase: KEM63_00590, KEM63_07825, fabG, KEM63_09360, KEM63_12525.
Step 11: (3R)-3-Hydroxyoctanoyl-[acyl-carrier protein] <=> trans-Oct-2-enoyl-[acp]. (3R)-3-Hydroxyoctanoyl-[acyl-carrier protein] <=> trans-Oct-2-enoyl-[acp] + H2O (R04537, EC 4.2.1.59). Catalysed by 3-hydroxyacyl-[acyl-carrier protein] dehydratase / trans-2-decenoyl-[acyl-carrier protein] isomerase: fabA; 3-hydroxyacyl-[acyl-carrier-protein] dehydratase: fabZ.
Step 12: trans-Oct-2-enoyl-[acp] <=> Octanoyl-[acp]. Octanoyl-[acp] + NAD+ <=> trans-Oct-2-enoyl-[acp] + NADH + H+ (R04958, EC 1.3.1.9). Catalysed by enoyl-[acyl-carrier protein] reductase I: KEM63_09305. Alternatively: Octanoyl-[acp] + NADP+ <=> trans-Oct-2-enoyl-[acp] + NADPH + H+ (R04959, EC 1.3.1.10). Catalysed by enoyl-[acyl-carrier protein] reductase I: KEM63_09305.
Step 13: Octanoyl-[acp] + Malonyl-[acyl-carrier protein] <=> 3-Oxodecanoyl-[acp]. Octanoyl-[acp] + Malonyl-[acyl-carrier protein] <=> 3-Oxodecanoyl-[acp] + CO2 + Acyl-carrier protein (R04960, EC 2.3.1.179, 2.3.1.41). Catalysed by 3-oxoacyl-[acyl-carrier-protein] synthase I: fabB; 3-oxoacyl-[acyl-carrier-protein] synthase II: fabF.
Step 14: 3-Oxodecanoyl-[acp] <=> (3R)-3-Hydroxydecanoyl-[acyl-carrier protein]. (3R)-3-Hydroxydecanoyl-[acyl-carrier protein] + NADP+ <=> 3-Oxodecanoyl-[acp] + NADPH (R04534, EC 1.1.1.100). Catalysed by 3-oxoacyl-[acyl-carrier protein] reductase: KEM63_00590, KEM63_07825, fabG, KEM63_09360, KEM63_12525.
Step 15: (3R)-3-Hydroxydecanoyl-[acyl-carrier protein] <=> trans-Dec-2-enoyl-[acp]. (3R)-3-Hydroxydecanoyl-[acyl-carrier protein] <=> trans-Dec-2-enoyl-[acp] + H2O (R04535, EC 4.2.1.59). Catalysed by 3-hydroxyacyl-[acyl-carrier protein] dehydratase / trans-2-decenoyl-[acyl-carrier protein] isomerase: fabA; 3-hydroxyacyl-[acyl-carrier-protein] dehydratase: fabZ.
Step 16: trans-Dec-2-enoyl-[acp] <=> Decanoyl-[acp]. Decanoyl-[acp] + NAD+ <=> trans-Dec-2-enoyl-[acp] + NADH + H+ (R04961, EC 1.3.1.9). Catalysed by enoyl-[acyl-carrier protein] reductase I: KEM63_09305. Alternatively: Decanoyl-[acp] + NADP+ <=> trans-Dec-2-enoyl-[acp] + NADPH + H+ (R04962, EC 1.3.1.10). Catalysed by enoyl-[acyl-carrier protein] reductase I: KEM63_09305.
Step 17: Decanoyl-[acp] + Malonyl-[acyl-carrier protein] <=> 3-Oxododecanoyl-[acp]. Decanoyl-[acp] + Malonyl-[acyl-carrier protein] <=> 3-Oxododecanoyl-[acp] + CO2 + Acyl-carrier protein (R04963, EC 2.3.1.179, 2.3.1.41). Catalysed by 3-oxoacyl-[acyl-carrier-protein] synthase I: fabB; 3-oxoacyl-[acyl-carrier-protein] synthase II: fabF.
Step 18: 3-Oxododecanoyl-[acp] <=> (3R)-3-Hydroxydodecanoyl-[acyl-carrier protein]. (3R)-3-Hydroxydodecanoyl-[acyl-carrier protein] + NADP+ <=> 3-Oxododecanoyl-[acp] + NADPH + H+ (R04964, EC 1.1.1.100). Catalysed by 3-oxoacyl-[acyl-carrier protein] reductase: KEM63_00590, KEM63_07825, fabG, KEM63_09360, KEM63_12525.
Step 19: (3R)-3-Hydroxydodecanoyl-[acyl-carrier protein] <=> trans-Dodec-2-enoyl-[acp]. (3R)-3-Hydroxydodecanoyl-[acyl-carrier protein] <=> trans-Dodec-2-enoyl-[acp] + H2O (R04965, EC 4.2.1.59). Catalysed by 3-hydroxyacyl-[acyl-carrier protein] dehydratase / trans-2-decenoyl-[acyl-carrier protein] isomerase: fabA; 3-hydroxyacyl-[acyl-carrier-protein] dehydratase: fabZ.
Step 20: trans-Dodec-2-enoyl-[acp] <=> Dodecanoyl-[acyl-carrier protein]. Dodecanoyl-[acyl-carrier protein] + NAD+ <=> trans-Dodec-2-enoyl-[acp] + NADH + H+ (R04724, EC 1.3.1.9). Catalysed by enoyl-[acyl-carrier protein] reductase I: KEM63_09305. Alternatively: Dodecanoyl-[acyl-carrier protein] + NADP+ <=> trans-Dodec-2-enoyl-[acp] + NADPH + H+ (R04725, EC 1.3.1.10). Catalysed by enoyl-[acyl-carrier protein] reductase I: KEM63_09305.
Step 21: Dodecanoyl-[acyl-carrier protein] + Malonyl-[acyl-carrier protein] <=> 3-Oxotetradecanoyl-[acp]. Dodecanoyl-[acyl-carrier protein] + Malonyl-[acyl-carrier protein] <=> 3-Oxotetradecanoyl-[acp] + CO2 + Acyl-carrier protein (R04726, EC 2.3.1.179, 2.3.1.41). Catalysed by 3-oxoacyl-[acyl-carrier-protein] synthase I: fabB; 3-oxoacyl-[acyl-carrier-protein] synthase II: fabF.
Step 22: 3-Oxotetradecanoyl-[acp] <=> (3R)-3-Hydroxytetradecanoyl-[acyl-carrier protein]. (3R)-3-Hydroxytetradecanoyl-[acyl-carrier protein] + NADP+ <=> 3-Oxotetradecanoyl-[acp] + NADPH + H+ (R04566, EC 1.1.1.100). Catalysed by 3-oxoacyl-[acyl-carrier protein] reductase: KEM63_00590, KEM63_07825, fabG, KEM63_09360, KEM63_12525.
Step 23: (3R)-3-Hydroxytetradecanoyl-[acyl-carrier protein] <=> trans-Tetradec-2-enoyl-[acp]. (3R)-3-Hydroxytetradecanoyl-[acyl-carrier protein] <=> trans-Tetradec-2-enoyl-[acp] + H2O (R04568, EC 4.2.1.59). Catalysed by 3-hydroxyacyl-[acyl-carrier protein] dehydratase / trans-2-decenoyl-[acyl-carrier protein] isomerase: fabA; 3-hydroxyacyl-[acyl-carrier-protein] dehydratase: fabZ.
Step 24: trans-Tetradec-2-enoyl-[acp] <=> Tetradecanoyl-[acp]. Tetradecanoyl-[acp] + NAD+ <=> trans-Tetradec-2-enoyl-[acp] + NADH + H+ (R04966, EC 1.3.1.9). Catalysed by enoyl-[acyl-carrier protein] reductase I: KEM63_09305. Alternatively: Tetradecanoyl-[acp] + NADP+ <=> trans-Tetradec-2-enoyl-[acp] + NADPH + H+ (R04967, EC 1.3.1.10). Catalysed by enoyl-[acyl-carrier protein] reductase I: KEM63_09305.
Step 25: Tetradecanoyl-[acp] + Malonyl-[acyl-carrier protein] <=> 3-Oxohexadecanoyl-[acp]. Tetradecanoyl-[acp] + Malonyl-[acyl-carrier protein] <=> 3-Oxohexadecanoyl-[acp] + CO2 + Acyl-carrier protein (R04968, EC 2.3.1.179, 2.3.1.41). Catalysed by 3-oxoacyl-[acyl-carrier-protein] synthase I: fabB; 3-oxoacyl-[acyl-carrier-protein] synthase II: fabF.
Step 26: 3-Oxohexadecanoyl-[acp] <=> (3R)-3-Hydroxypalmitoyl-[acyl-carrier protein]. (3R)-3-Hydroxypalmitoyl-[acyl-carrier protein] + NADP+ <=> 3-Oxohexadecanoyl-[acp] + NADPH + H+ (R04543, EC 1.1.1.100). Catalysed by 3-oxoacyl-[acyl-carrier protein] reductase: KEM63_00590, KEM63_07825, fabG, KEM63_09360, KEM63_12525.
Step 27: (3R)-3-Hydroxypalmitoyl-[acyl-carrier protein] <=> trans-Hexadec-2-enoyl-[acp]. (3R)-3-Hydroxypalmitoyl-[acyl-carrier protein] <=> trans-Hexadec-2-enoyl-[acp] + H2O (R04544, EC 4.2.1.59). Catalysed by 3-hydroxyacyl-[acyl-carrier protein] dehydratase / trans-2-decenoyl-[acyl-carrier protein] isomerase: fabA; 3-hydroxyacyl-[acyl-carrier-protein] dehydratase: fabZ.
Step 28: trans-Hexadec-2-enoyl-[acp] <=> Hexadecanoyl-[acp]. Hexadecanoyl-[acp] + NAD+ <=> trans-Hexadec-2-enoyl-[acp] + NADH + H+ (R04969, EC 1.3.1.9). Catalysed by enoyl-[acyl-carrier protein] reductase I: KEM63_09305. Alternatively: Hexadecanoyl-[acp] + NADP+ <=> trans-Hexadec-2-enoyl-[acp] + NADPH + H+ (R04970, EC 1.3.1.10). Catalysed by enoyl-[acyl-carrier protein] reductase I: KEM63_09305.

Reaction sequence 2
Step 1: Palmitoyl-CoA <=> trans-Hexadec-2-enoyl-CoA. Palmitoyl-CoA + FAD <=> trans-Hexadec-2-enoyl-CoA + FADH2 (R01279, EC 1.3.8.7, 1.3.8.8, 1.3.99.-). Catalysed by acyl-CoA dehydrogenase: KEM63_05000, KEM63_05480, KEM63_08605; long-chain-acyl-CoA dehydrogenase: KEM63_08345; acyl-CoA dehydrogenase: KEM63_09825.
Step 2: trans-Hexadec-2-enoyl-CoA <=> (S)-3-Hydroxyhexadecanoyl-CoA. (S)-3-Hydroxyhexadecanoyl-CoA <=> trans-Hexadec-2-enoyl-CoA + H2O (R04738, EC 4.2.1.17). Catalysed by 3-hydroxyacyl-CoA dehydrogenase / enoyl-CoA hydratase / 3-hydroxybutyryl-CoA epimerase / enoyl-CoA isomerase: fadB (KEM63_09130).
Step 3: (S)-3-Hydroxyhexadecanoyl-CoA <=> 3-Oxopalmitoyl-CoA. (S)-3-Hydroxyhexadecanoyl-CoA + NAD+ <=> 3-Oxopalmitoyl-CoA + NADH + H+ (R04737, EC 1.1.1.35). Catalysed by 3-hydroxyacyl-CoA dehydrogenase / enoyl-CoA hydratase / 3-hydroxybutyryl-CoA epimerase / enoyl-CoA isomerase: fadB; 3-hydroxyacyl-CoA dehydrogenase: KEM63_16240.
Step 4: 3-Oxopalmitoyl-CoA <=> Tetradecanoyl-CoA + Acetyl-CoA. Tetradecanoyl-CoA + Acetyl-CoA <=> CoA + 3-Oxopalmitoyl-CoA (R03991, EC 2.3.1.16). Catalysed by acetyl-CoA acyltransferase: fadA (KEM63_09125).
Step 5: Tetradecanoyl-CoA <=> trans-Tetradec-2-enoyl-CoA. Tetradecanoyl-CoA + FAD <=> trans-Tetradec-2-enoyl-CoA + FADH2 (R03990, EC 1.3.8.7, 1.3.8.8, 1.3.99.-). Catalysed by acyl-CoA dehydrogenase: KEM63_05000, KEM63_05480, KEM63_08605; long-chain-acyl-CoA dehydrogenase: KEM63_08345; acyl-CoA dehydrogenase: KEM63_09825.
Step 6: trans-Tetradec-2-enoyl-CoA <=> (S)-3-Hydroxytetradecanoyl-CoA. (S)-3-Hydroxytetradecanoyl-CoA <=> trans-Tetradec-2-enoyl-CoA + H2O (R04740, EC 4.2.1.17). Catalysed by 3-hydroxyacyl-CoA dehydrogenase / enoyl-CoA hydratase / 3-hydroxybutyryl-CoA epimerase / enoyl-CoA isomerase: fadB.
Step 7: (S)-3-Hydroxytetradecanoyl-CoA <=> 3-Oxotetradecanoyl-CoA. (S)-3-Hydroxytetradecanoyl-CoA + NAD+ <=> 3-Oxotetradecanoyl-CoA + NADH (R04739, EC 1.1.1.35). Catalysed by 3-hydroxyacyl-CoA dehydrogenase / enoyl-CoA hydratase / 3-hydroxybutyryl-CoA epimerase / enoyl-CoA isomerase: fadB; 3-hydroxyacyl-CoA dehydrogenase: KEM63_16240.
Step 8: 3-Oxotetradecanoyl-CoA <=> Lauroyl-CoA + Acetyl-CoA. Lauroyl-CoA + Acetyl-CoA <=> CoA + 3-Oxotetradecanoyl-CoA (R03858, EC 2.3.1.16). Catalysed by acetyl-CoA acyltransferase: fadA.
Step 9: Lauroyl-CoA <=> 2-trans-Dodecenoyl-CoA. Lauroyl-CoA + FAD <=> 2-trans-Dodecenoyl-CoA + FADH2 (R03857, EC 1.3.8.7, 1.3.8.8, 1.3.99.-). Catalysed by acyl-CoA dehydrogenase: KEM63_05000, KEM63_05480, KEM63_08605; long-chain-acyl-CoA dehydrogenase: KEM63_08345; acyl-CoA dehydrogenase: KEM63_09825.
Step 10: 2-trans-Dodecenoyl-CoA <=> (S)-3-Hydroxydodecanoyl-CoA. (S)-3-Hydroxydodecanoyl-CoA <=> 2-trans-Dodecenoyl-CoA + H2O (R04170, EC 4.2.1.17). Catalysed by 3-hydroxyacyl-CoA dehydrogenase / enoyl-CoA hydratase / 3-hydroxybutyryl-CoA epimerase / enoyl-CoA isomerase: fadB.
Step 11: (S)-3-Hydroxydodecanoyl-CoA <=> 3-Oxododecanoyl-CoA. (S)-3-Hydroxydodecanoyl-CoA + NAD+ <=> 3-Oxododecanoyl-CoA + NADH + H+ (R04741, EC 1.1.1.35). Catalysed by 3-hydroxyacyl-CoA dehydrogenase / enoyl-CoA hydratase / 3-hydroxybutyryl-CoA epimerase / enoyl-CoA isomerase: fadB; 3-hydroxyacyl-CoA dehydrogenase: KEM63_16240.
Step 12: 3-Oxododecanoyl-CoA <=> Decanoyl-CoA + Acetyl-CoA. Decanoyl-CoA + Acetyl-CoA <=> CoA + 3-Oxododecanoyl-CoA (R04742, EC 2.3.1.16). Catalysed by acetyl-CoA acyltransferase: fadA.
Step 13: Decanoyl-CoA <=> trans-Dec-2-enoyl-CoA. Decanoyl-CoA + FAD <=> trans-Dec-2-enoyl-CoA + FADH2 (R04754, EC 1.3.8.7, 1.3.8.8, 1.3.99.-). Catalysed by acyl-CoA dehydrogenase: KEM63_05000, KEM63_05480, KEM63_08605; long-chain-acyl-CoA dehydrogenase: KEM63_08345; acyl-CoA dehydrogenase: KEM63_09825.
Step 14: trans-Dec-2-enoyl-CoA <=> (S)-Hydroxydecanoyl-CoA. (S)-Hydroxydecanoyl-CoA <=> trans-Dec-2-enoyl-CoA + H2O (R04744, EC 4.2.1.17). Catalysed by 3-hydroxyacyl-CoA dehydrogenase / enoyl-CoA hydratase / 3-hydroxybutyryl-CoA epimerase / enoyl-CoA isomerase: fadB.
Step 15: (S)-Hydroxydecanoyl-CoA <=> 3-Oxodecanoyl-CoA. (S)-Hydroxydecanoyl-CoA + NAD+ <=> 3-Oxodecanoyl-CoA + NADH + H+ (R04743, EC 1.1.1.35). Catalysed by 3-hydroxyacyl-CoA dehydrogenase: KEM63_16240.
Step 16: 3-Oxodecanoyl-CoA <=> Octanoyl-CoA + Acetyl-CoA. Octanoyl-CoA + Acetyl-CoA <=> CoA + 3-Oxodecanoyl-CoA (R03778, EC 2.3.1.16). Catalysed by acetyl-CoA acyltransferase: fadA.
Step 17: Octanoyl-CoA <=> trans-Oct-2-enoyl-CoA. Octanoyl-CoA + FAD <=> trans-Oct-2-enoyl-CoA + FADH2 (R03777, EC 1.3.8.7, 1.3.8.8, 1.3.99.-). Catalysed by acyl-CoA dehydrogenase: KEM63_05000, KEM63_05480, KEM63_08605; long-chain-acyl-CoA dehydrogenase: KEM63_08345; acyl-CoA dehydrogenase: KEM63_09825.
Step 18: trans-Oct-2-enoyl-CoA <=> (S)-3-Hydroxyoctanoyl-CoA. (S)-3-Hydroxyoctanoyl-CoA <=> trans-Oct-2-enoyl-CoA + H2O (R04746, EC 4.2.1.17). Catalysed by 3-hydroxyacyl-CoA dehydrogenase / enoyl-CoA hydratase / 3-hydroxybutyryl-CoA epimerase / enoyl-CoA isomerase: fadB.
Step 19: (S)-3-Hydroxyoctanoyl-CoA <=> 3-Oxooctanoyl-CoA. (S)-3-Hydroxyoctanoyl-CoA + NAD+ <=> 3-Oxooctanoyl-CoA + NADH + H+ (R04745, EC 1.1.1.35). Catalysed by 3-hydroxyacyl-CoA dehydrogenase / enoyl-CoA hydratase / 3-hydroxybutyryl-CoA epimerase / enoyl-CoA isomerase: fadB; 3-hydroxyacyl-CoA dehydrogenase: KEM63_16240.
Step 20: 3-Oxooctanoyl-CoA <=> Hexanoyl-CoA + Acetyl-CoA. Hexanoyl-CoA + Acetyl-CoA <=> CoA + 3-Oxooctanoyl-CoA (R04747, EC 2.3.1.16). Catalysed by acetyl-CoA acyltransferase: fadA.
Step 21: Hexanoyl-CoA <=> trans-Hex-2-enoyl-CoA. Hexanoyl-CoA + FAD <=> trans-Hex-2-enoyl-CoA + FADH2 (R04751, EC 1.3.8.7, 1.3.8.8, 1.3.99.-). Catalysed by acyl-CoA dehydrogenase: KEM63_05000, KEM63_05480, KEM63_08605; long-chain-acyl-CoA dehydrogenase: KEM63_08345; acyl-CoA dehydrogenase: KEM63_09825.
Step 22: trans-Hex-2-enoyl-CoA <=> (S)-Hydroxyhexanoyl-CoA. (S)-Hydroxyhexanoyl-CoA <=> trans-Hex-2-enoyl-CoA + H2O (R04749, EC 4.2.1.17). Catalysed by 3-hydroxyacyl-CoA dehydrogenase / enoyl-CoA hydratase / 3-hydroxybutyryl-CoA epimerase / enoyl-CoA isomerase: fadB.
Step 23: (S)-Hydroxyhexanoyl-CoA <=> 3-Oxohexanoyl-CoA. (S)-Hydroxyhexanoyl-CoA + NAD+ <=> 3-Oxohexanoyl-CoA + NADH + H+ (R04748, EC 1.1.1.35). Catalysed by 3-hydroxyacyl-CoA dehydrogenase / enoyl-CoA hydratase / 3-hydroxybutyryl-CoA epimerase / enoyl-CoA isomerase: fadB; 3-hydroxyacyl-CoA dehydrogenase: KEM63_16240.
Step 24: 3-Oxohexanoyl-CoA <=> Butanoyl-CoA + Acetyl-CoA. Acetyl-CoA + Butanoyl-CoA <=> CoA + 3-Oxohexanoyl-CoA (R01177, EC 2.3.1.16, 2.3.1.9). Catalysed by acetyl-CoA C-acetyltransferase: KEM63_02830, KEM63_05435, bktB (KEM63_08350), KEM63_14395; acetyl-CoA acyltransferase: fadA.
Step 25: Butanoyl-CoA <=> Crotonoyl-CoA. Butanoyl-CoA + FAD <=> FADH2 + Crotonoyl-CoA (R01175, EC 1.3.8.7, 1.3.99.-). Catalysed by acyl-CoA dehydrogenase: KEM63_05000, KEM63_05480, KEM63_08605; acyl-CoA dehydrogenase: KEM63_09825.
Step 26: Crotonoyl-CoA <=> (S)-3-Hydroxybutanoyl-CoA. (S)-3-Hydroxybutanoyl-CoA <=> Crotonoyl-CoA + H2O (R03026, EC 4.2.1.17). Catalysed by 3-hydroxyacyl-CoA dehydrogenase / enoyl-CoA hydratase / 3-hydroxybutyryl-CoA epimerase / enoyl-CoA isomerase: fadB.
Step 27: (S)-3-Hydroxybutanoyl-CoA <=> Acetoacetyl-CoA. (S)-3-Hydroxybutanoyl-CoA + NAD+ <=> Acetoacetyl-CoA + NADH + H+ (R01975, EC 1.1.1.35). Catalysed by 3-hydroxyacyl-CoA dehydrogenase / enoyl-CoA hydratase / 3-hydroxybutyryl-CoA epimerase / enoyl-CoA isomerase: fadB; 3-hydroxyacyl-CoA dehydrogenase: KEM63_16240.
Step 28: Acetoacetyl-CoA <=> Acetyl-CoA. 2 Acetyl-CoA <=> CoA + Acetoacetyl-CoA (R00238, EC 2.3.1.16, 2.3.1.9). Catalysed by acetyl-CoA C-acetyltransferase: KEM63_02830, KEM63_05435, bktB, KEM63_14395; acetyl-CoA acyltransferase: fadA.

Reaction sequence 3 (genes listed for only part of it)
Step 1: GTP <=> Formamidopyrimidine nucleoside triphosphate. GTP + H2O <=> Formamidopyrimidine nucleoside triphosphate (R00428, EC 3.5.4.16). Catalysed by GTP cyclohydrolase IA: folE (KEM63_13835).
Step 2: Formamidopyrimidine nucleoside triphosphate <=> 2,5-Diaminopyrimidine nucleoside triphosphate. Formamidopyrimidine nucleoside triphosphate + H2O <=> 2,5-Diaminopyrimidine nucleoside triphosphate + Formate (R05046, EC 3.5.4.16). Catalysed by GTP cyclohydrolase IA: folE.
Step 3: 2,5-Diaminopyrimidine nucleoside triphosphate <=> 2,5-Diamino-6-(5'-triphosphoryl-3',4'-trihydroxy-2'-oxopentyl)-amino-4-oxopyrimidine (R05048, EC 3.5.4.16). Catalysed by GTP cyclohydrolase IA: folE.
Step 4: 2,5-Diamino-6-(5'-triphosphoryl-3',4'-trihydroxy-2'-oxopentyl)-amino-4-oxopyrimidine <=> 7,8-Dihydroneopterin 3'-triphosphate. 7,8-Dihydroneopterin 3'-triphosphate + H2O <=> 2,5-Diamino-6-(5'-triphosphoryl-3',4'-trihydroxy-2'-oxopentyl)-amino-4-oxopyrimidine (R04639, EC 3.5.4.16). Catalysed by GTP cyclohydrolase IA: folE.
Step 5: 7,8-Dihydroneopterin 3'-triphosphate <=> Dihydroneopterin phosphate. Reaction R04638.
Step 6: Dihydroneopterin phosphate <=> 7,8-Dihydroneopterin. Reaction R04621.
- Alternative to steps 5-6: 7,8-Dihydroneopterin 3'-triphosphate <=> 7,8-Dihydroneopterin. 7,8-Dihydroneopterin 3'-triphosphate + 3 H2O <=> 7,8-Dihydroneopterin + 3 Orthophosphate (R04620, EC 3.1.3.1). Catalysed by alkaline phosphatase D: KEM63_07735.
Step 7: 7,8-Dihydroneopterin <=> 6-(Hydroxymethyl)-7,8-dihydropterin. 7,8-Dihydroneopterin <=> Glycolaldehyde + 6-(Hydroxymethyl)-7,8-dihydropterin (R03504, EC 4.1.2.25). Catalysed by 7,8-dihydroneopterin aldolase/epimerase/oxygenase: folB (KEM63_01880).
Step 8: 6-(Hydroxymethyl)-7,8-dihydropterin <=> 6-Hydroxymethyl-7,8-dihydropterin diphosphate. ATP + 6-(Hydroxymethyl)-7,8-dihydropterin <=> AMP + 6-Hydroxymethyl-7,8-dihydropterin diphosphate (R03503, EC 2.7.6.3). Catalysed by 2-amino-4-hydroxy-6-hydroxymethyldihydropteridine diphosphokinase: folK (KEM63_01885), folK (KEM63_14375).
Step 9: From the product of step 7: 6-(Hydroxymethyl)-7,8-dihydropterin <=> Dihydropteroate. 6-(Hydroxymethyl)-7,8-dihydropterin + 4-Aminobenzoate <=> Dihydropteroate + H2O (R03066, EC 2.5.1.15). Catalysed by dihydropteroate synthase: folP (KEM63_14515).
Step 10: From the product of step 8: 6-Hydroxymethyl-7,8-dihydropterin diphosphate <=> Dihydropteroate. 6-Hydroxymethyl-7,8-dihydropterin diphosphate + 4-Aminobenzoate <=> Diphosphate + Dihydropteroate (R03067, EC 2.5.1.15). Catalysed by dihydropteroate synthase: folP.
Step 11: Dihydropteroate <=> Dihydrofolate. ATP + Dihydropteroate + L-Glutamate <=> ADP + Orthophosphate + Dihydrofolate (R02237, EC 6.3.2.12, 6.3.2.17). Catalysed by dihydrofolate synthase / folylpolyglutamate synthase: folC (KEM63_07140).
Step 12: Dihydrofolate <=> Tetrahydrofolate. Tetrahydrofolate + NAD+ <=> Dihydrofolate + NADH + H+ (R00936, EC 1.5.1.3). Catalysed by dihydrofolate reductase: KEM63_02520; dihydromonapterin reductase / dihydrofolate reductase: folM (KEM63_13830). Alternatively: Tetrahydrofolate + NADP+ <=> Dihydrofolate + NADPH + H+ (R00939, EC 1.5.1.3). Catalysed by dihydrofolate reductase: KEM63_02520; dihydromonapterin reductase / dihydrofolate reductase: folM.

Reaction sequence 4
Step 1: 5-Phospho-alpha-D-ribose 1-diphosphate + L-Glutamine <=> 5-Phosphoribosylamine. 5-Phosphoribosylamine + Diphosphate + L-Glutamate <=> L-Glutamine + 5-Phospho-alpha-D-ribose 1-diphosphate + H2O (R01072, EC 2.4.2.14). Catalysed by amidophosphoribosyltransferase: purF (KEM63_07155).
Step 2: 5-Phosphoribosylamine <=> 5'-Phosphoribosylglycinamide. ATP + 5-Phosphoribosylamine + Glycine <=> ADP + Orthophosphate + 5'-Phosphoribosylglycinamide (R04144, EC 6.3.4.13). Catalysed by phosphoribosylamine---glycine ligase: purD (KEM63_03995).
Step 3: 5'-Phosphoribosylglycinamide <=> 5'-Phosphoribosyl-N-formylglycinamide. 10-Formyltetrahydrofolate + 5'-Phosphoribosylglycinamide <=> Tetrahydrofolate + 5'-Phosphoribosyl-N-formylglycinamide (R04325, EC 2.1.2.2). Catalysed by phosphoribosylglycinamide formyltransferase 1: purN (KEM63_12085). Alternatively: Formate + ATP + 5'-Phosphoribosylglycinamide <=> ADP + Orthophosphate + 5'-Phosphoribosyl-N-formylglycinamide (R06974, EC 6.3.1.21). Catalysed by phosphoribosylglycinamide formyltransferase 2: purT (KEM63_13425).
Step 4: 5'-Phosphoribosyl-N-formylglycinamide <=> 2-(Formamido)-N1-(5'-phosphoribosyl)acetamidine. ATP + 5'-Phosphoribosyl-N-formylglycinamide + L-Glutamine + H2O <=> ADP + Orthophosphate + 2-(Formamido)-N1-(5'-phosphoribosyl)acetamidine + L-Glutamate (R04463, EC 6.3.5.3). Catalysed by phosphoribosylformylglycinamidine synthase: purL (KEM63_13555).
Step 5: 2-(Formamido)-N1-(5'-phosphoribosyl)acetamidine <=> Aminoimidazole ribotide. ATP + 2-(Formamido)-N1-(5'-phosphoribosyl)acetamidine <=> ADP + Orthophosphate + Aminoimidazole ribotide (R04208, EC 6.3.3.1). Catalysed by phosphoribosylformylglycinamidine cyclo-ligase: purM (KEM63_12080).
Step 6: Aminoimidazole ribotide <=> 5-Carboxyamino-1-(5-phospho-D-ribosyl)imidazole. ATP + Aminoimidazole ribotide + HCO3- <=> ADP + Orthophosphate + 5-Carboxyamino-1-(5-phospho-D-ribosyl)imidazole (R07404, EC 6.3.4.18). Catalysed by 5-(carboxyamino)imidazole ribonucleotide synthase: KEM63_16720.
Step 7: 5-Carboxyamino-1-(5-phospho-D-ribosyl)imidazole <=> 1-(5-Phospho-D-ribosyl)-5-amino-4-imidazolecarboxylate (R07405, EC 5.4.99.18). Catalysed by 5-(carboxyamino)imidazole ribonucleotide mutase: purE (KEM63_16715).
Step 8: 1-(5-Phospho-D-ribosyl)-5-amino-4-imidazolecarboxylate <=> 1-(5'-Phosphoribosyl)-5-amino-4-(N-succinocarboxamide)-imidazole. ATP + 1-(5-Phospho-D-ribosyl)-5-amino-4-imidazolecarboxylate + L-Aspartate <=> ADP + Orthophosphate + 1-(5'-Phosphoribosyl)-5-amino-4-(N-succinocarboxamide)-imidazole (R04591, EC 6.3.2.6). Catalysed by phosphoribosylaminoimidazole-succinocarboxamide synthase: purC (KEM63_11830).
Step 9: 1-(5'-Phosphoribosyl)-5-amino-4-(N-succinocarboxamide)-imidazole <=> 1-(5'-Phosphoribosyl)-5-amino-4-imidazolecarboxamide. 1-(5'-Phosphoribosyl)-5-amino-4-(N-succinocarboxamide)-imidazole <=> Fumarate + 1-(5'-Phosphoribosyl)-5-amino-4-imidazolecarboxamide (R04559, EC 4.3.2.2). Catalysed by adenylosuccinate lyase: purB (KEM63_07985).
Step 10: 1-(5'-Phosphoribosyl)-5-amino-4-imidazolecarboxamide <=> 1-(5'-Phosphoribosyl)-5-formamido-4-imidazolecarboxamide. 10-Formyltetrahydrofolate + 1-(5'-Phosphoribosyl)-5-amino-4-imidazolecarboxamide <=> Tetrahydrofolate + 1-(5'-Phosphoribosyl)-5-formamido-4-imidazolecarboxamide (R04560, EC 2.1.2.3). Catalysed by phosphoribosylaminoimidazolecarboxamide formyltransferase / IMP cyclohydrolase: purH (KEM63_04000).
Step 11: 1-(5'-Phosphoribosyl)-5-formamido-4-imidazolecarboxamide <=> IMP. IMP + H2O <=> 1-(5'-Phosphoribosyl)-5-formamido-4-imidazolecarboxamide (R01127, EC 3.5.4.10). Catalysed by phosphoribosylaminoimidazolecarboxamide formyltransferase / IMP cyclohydrolase: purH.

Reaction sequence 5
Step 1: Acetyl-CoA + Oxaloacetate <=> Citrate. Citrate + CoA <=> Acetyl-CoA + H2O + Oxaloacetate (R00351, EC 2.3.3.1, 2.3.3.5). Catalysed by citrate synthase: gltA (KEM63_06050); 2-methylcitrate synthase: prpC (KEM63_09375).
Step 2: Citrate <=> Isocitrate. Citrate <=> cis-Aconitate + H2O (R01325, EC 4.2.1.3). Catalysed by aconitate hydratase 2 / 2-methylisocitrate dehydratase: acnB (KEM63_08635); aconitate hydratase A / 2-methylisocitrate dehydratase: acnA (KEM63_05805). Then: Isocitrate <=> cis-Aconitate + H2O (R01900, EC 4.2.1.3). Catalysed by aconitate hydratase 2 / 2-methylisocitrate dehydratase: acnB; aconitate hydratase A / 2-methylisocitrate dehydratase: acnA. Alternatively: Citrate <=> Isocitrate (R01324, EC 4.2.1.3). Catalysed by aconitate hydratase 2 / 2-methylisocitrate dehydratase: acnB; aconitate hydratase A / 2-methylisocitrate dehydratase: acnA.
Step 3: Isocitrate <=> 2-Oxoglutarate. Isocitrate + NADP+ <=> Oxalosuccinate + NADPH + H+ (R01899, EC 1.1.1.42). Catalysed by isocitrate dehydrogenase: icd (KEM63_08010). Then: Oxalosuccinate <=> 2-Oxoglutarate + CO2 (R00268, EC 1.1.1.42). Catalysed by isocitrate dehydrogenase: icd. Alternatively: Isocitrate + NADP+ <=> 2-Oxoglutarate + CO2 + NADPH + H+ (R00267, EC 1.1.1.42). Catalysed by isocitrate dehydrogenase: icd.
Step 4: 2-Oxoglutarate + Enzyme N6-(lipoyl)lysine => [Dihydrolipoyllysine-residue succinyltransferase] S-succinyldihydrolipoyllysine. 2-Oxoglutarate + Thiamin diphosphate <=> 3-Carboxy-1-hydroxypropyl-ThPP + CO2 (R00621, EC 1.2.4.2). Catalysed by 2-oxoglutarate dehydrogenase E1 component: KEM63_06075. Then: 3-Carboxy-1-hydroxypropyl-ThPP + Enzyme N6-(lipoyl)lysine <=> [Dihydrolipoyllysine-residue succinyltransferase] S-succinyldihydrolipoyllysine + Thiamin diphosphate (R03316, EC 1.2.4.2). Catalysed by 2-oxoglutarate dehydrogenase E1 component: KEM63_06075. Alternatively: 2-Oxoglutarate + Enzyme N6-(lipoyl)lysine <=> [Dihydrolipoyllysine-residue succinyltransferase] S-succinyldihydrolipoyllysine + CO2 (R01700, EC 1.2.4.2). Catalysed by 2-oxoglutarate dehydrogenase E1 component: KEM63_06075.
Step 5: [Dihydrolipoyllysine-residue succinyltransferase] S-succinyldihydrolipoyllysine => Succinyl-CoA + Enzyme N6-(dihydrolipoyl)lysine. Succinyl-CoA + Enzyme N6-(dihydrolipoyl)lysine <=> CoA + [Dihydrolipoyllysine-residue succinyltransferase] S-succinyldihydrolipoyllysine (R02570, EC 2.3.1.61). Catalysed by 2-oxoglutarate dehydrogenase E2 component (dihydrolipoamide succinyltransferase): odhB (KEM63_06080).
Step 6: Enzyme N6-(dihydrolipoyl)lysine <=> Enzyme N6-(lipoyl)lysine. Enzyme N6-(dihydrolipoyl)lysine + NAD+ <=> Enzyme N6-(lipoyl)lysine + NADH + H+ (R07618, EC 1.8.1.4). Catalysed by dihydrolipoyl dehydrogenase: lpdA (KEM63_06085).
Step 7: Succinyl-CoA <=> Succinate. ATP + Succinate + CoA <=> ADP + Orthophosphate + Succinyl-CoA (R00405, EC 6.2.1.5). Catalysed by succinyl-CoA synthetase alpha subunit: sucD (KEM63_06095); succinyl-CoA synthetase beta subunit: sucC (KEM63_06090).
Step 8: Succinate <=> Fumarate. Quinone + Succinate <=> Hydroquinone + Fumarate (R02164, EC 1.3.5.1). Catalysed by succinate dehydrogenase flavoprotein subunit: KEM63_06065; succinate dehydrogenase iron-sulfur subunit: KEM63_06070; succinate dehydrogenase cytochrome b subunit: sdhC (KEM63_06055); succinate dehydrogenase membrane anchor subunit: sdhD (KEM63_06060).
Step 9: Fumarate <=> (S)-Malate. (S)-Malate <=> Fumarate + H2O (R01082, EC 4.2.1.2). Catalysed by fumarate hydratase, class I: KEM63_04910; fumarate hydratase, class II: fumC (KEM63_11135).
Step 10: (S)-Malate <=> Oxaloacetate. (S)-Malate + Quinone <=> Oxaloacetate + Hydroquinone (R00361, EC 1.1.5.4). Catalysed by malate dehydrogenase (quinone): mqo (KEM63_03600).

Reaction sequence 6
Step 1: Pyruvate <=> (S)-2-Acetolactate. (S)-2-Acetolactate + CO2 <=> 2 Pyruvate (R00226, EC 2.2.1.6). Catalysed by acetolactate synthase I/II/III large subunit: KEM63_14275; acetolactate synthase I/III small subunit: ilvN (KEM63_14270).
Step 2: (S)-2-Acetolactate <=> 3-Hydroxy-3-methyl-2-oxobutanoic acid (R05071, EC 1.1.1.86). Catalysed by ketol-acid reductoisomerase: ilvC (KEM63_14265).
Step 3: 3-Hydroxy-3-methyl-2-oxobutanoic acid => (R)-2,3-Dihydroxy-3-methylbutanoate. (R)-2,3-Dihydroxy-3-methylbutanoate + NADP+ <=> 3-Hydroxy-3-methyl-2-oxobutanoic acid + NADPH + H+ (R04440, EC 1.1.1.86). Catalysed by ketol-acid reductoisomerase: ilvC.
- Alternative to steps 2-3: (S)-2-Acetolactate => (R)-2,3-Dihydroxy-3-methylbutanoate. (R)-2,3-Dihydroxy-3-methylbutanoate + NADP+ <=> (S)-2-Acetolactate + NADPH + H+ (R04439, EC 1.1.1.86). Catalysed by ketol-acid reductoisomerase: ilvC.
Step 4: (R)-2,3-Dihydroxy-3-methylbutanoate <=> 3-Methyl-2-oxobutanoic acid. (R)-2,3-Dihydroxy-3-methylbutanoate <=> 3-Methyl-2-oxobutanoic acid + H2O (R04441, EC 4.2.1.9). Catalysed by dihydroxy-acid dehydratase: ilvD (KEM63_02530), ilvD (KEM63_06650).
Step 5: 3-Methyl-2-oxobutanoic acid <=> L-Valine. L-Valine + 2-Oxoglutarate <=> 3-Methyl-2-oxobutanoic acid + L-Glutamate (R01214, EC 2.6.1.42). Catalysed by branched-chain amino acid aminotransferase: KEM63_03660.
Step 6: New starting compound: 2-Oxobutanoate <=> (S)-2-Aceto-2-hydroxybutanoate. Pyruvate + 2-Oxobutanoate <=> (S)-2-Aceto-2-hydroxybutanoate + CO2 (R08648, EC 2.2.1.6). Catalysed by acetolactate synthase I/II/III large subunit: KEM63_14275; acetolactate synthase I/III small subunit: ilvN.
Step 7: (S)-2-Aceto-2-hydroxybutanoate <=> (R)-3-Hydroxy-3-methyl-2-oxopentanoate (R05069, EC 1.1.1.86). Catalysed by ketol-acid reductoisomerase: ilvC.

The pathway described above: Metabolic pathways - Pseudomonas nanhaiensis
KEGG pathway pnn01100
Class: Pathway map
